model_modified (SysBioChalmers/EnzymeConstrained_humanModels): Nicotinate and nicotinamide metabolism
Organism: Homo sapiens
37 reactions and 50 genes.

1. HMR_0712, EC 1.1.1.42
   isocitrate + NADP+ => AKG + CO2 + NADPH  (peroxisome)
   Genes: IDH1 or IDH2
   Evidence: PMID 15173171, 10521434

2. HMR_3992, EC 1.6.2.2
   2 ferricytochrome B5 + H+ + NADH <=> 2 ferrocytochrome B5 + NAD+  (cytosol)
   Genes: CYB5R4 or CYB5R3 or CYB5R1 or CYB5R2 or CYB5R5
   Evidence: PMID 2500149, 6841358, 7294831, 8143727

3. HMR_4228, EC 1.13.11.6
   3-hydroxyanthranilate + O2 => 2-amino-3-carboxymuconate semialdehyde + H+  (cytosol)
   Genes: HAAO
   Evidence: PMID 12007609

4. HMR_4263, EC 3.6.1.22
   H2O + NAD+ => AMP + 2 H+ + nicotinamide D-ribonucleotide  (cytosol)
   Genes: NUDT12

5. HMR_4259, EC 3.5.1.42
   H2O + nicotinamide D-ribonucleotide => H+ + NH3 + nicotinate ribonucleotide  (cytosol)
   Evidence: PMID 7021549

6. HMR_4252, EC 3.1.3.5
   H2O + nicotinate ribonucleotide => nicotinate D-ribonucleoside + Pi  (cytosol)
   Genes: ACP3 or NT5C2 or NT5C1A or NT5C3A or NT5C or NT5E or NT5C3B or RBAK or NT5C1B or NT5M or NT5C1B-RDH14
   Evidence: PMID 11690631, 17405878, 6284244, 7999131

7. HMR_4253
   ATP + nicotinate D-ribonucleoside => ADP + H+ + nicotinate ribonucleotide  (cytosol)
   Genes: NMRK2 or NMRK1

8. HMR_4254, EC 2.4.2.11
   H+ + nicotinate + PRPP <=> nicotinate ribonucleotide + PPi  (cytosol)
   Genes: NAPRT or ENSG00000278488
   Evidence: PMID 17604275

9. HMR_4257, EC 2.7.7.1, 2.7.7.18
   ATP + H+ + nicotinate ribonucleotide <=> deamido-NAD + PPi  (cytosol)
   Genes: NMNAT2 or NMNAT3 or NMNAT1

10. HMR_4255, EC 3.6.1.22, 3.6.1.9
   deamido-NAD + H2O => AMP + 2 H+ + nicotinate ribonucleotide  (cytosol)
   Genes: NUDT12 or ENPP3 or ENPP1
   Evidence: PMID 11579996, 11946484

11. HMR_4260, EC 6.3.5.1
   ATP + deamido-NAD + glutamine + H2O => AMP + glutamate + H+ + NAD+ + PPi  (cytosol)
   Genes: NADSYN1
   Evidence: PMID 11947665, 12547821, 2107886

12. HMR_4261, EC 6.3.5.1
   ATP + deamido-NAD + NH3 => AMP + NAD+ + PPi  (cytosol)
   Genes: NADSYN1

13. HMR_4662, EC 2.4.2.1
   nicotinate D-ribonucleoside + Pi => H+ + nicotinate + ribose-1-phosphate  (cytosol)
   Genes: PNP
   Evidence: PMID 2301, 37803

14. HMR_8791, EC 2.4.2.1
   H+ + nicotinamide + ribose-1-phosphate <=> nicotinamide ribonucleoside + Pi  (cytosol)
   Genes: PNP

15. HMR_4265, EC 2.7.1.22
   ATP + nicotinamide ribonucleoside => ADP + H+ + nicotinamide D-ribonucleotide  (cytosol)
   Genes: NMRK2 or NMRK1

16. HMR_4262, EC 2.4.2.12
   nicotinamide D-ribonucleotide + PPi <=> H+ + nicotinamide + PRPP  (cytosol)
   Genes: NAMPT
   Evidence: PMID 12555668, 1443581, 14612543, 4344987, 6176238

17. HMR_7676, EC 2.1.1.1
   nicotinamide + SAM => 1-methylnicotinamide + SAH  (cytosol)
   Genes: NNMT

18. HMR_7677, EC 1.2.3.1
   1-methylnicotinamide + H2O + O2 => H+ + H2O2 + N1-methyl-4-pyridone-5-carboxamide  (cytosol)
   Genes: AOX1

19. HMR_7678, EC 1.2.3.1
   1-methylnicotinamide + H2O + O2 => H+ + H2O2 + N1-methyl-2-pyridone-5-carboxamide  (cytosol)
   Genes: AOX1

20. HMR_4251, EC 2.4.2.19
   2 H+ + PRPP + quinolinate => CO2 + nicotinate ribonucleotide + PPi  (cytosol)
   Genes: QPRT
   Evidence: PMID 17868694

21. HMR_4264, EC 3.1.3.5
   H2O + nicotinamide D-ribonucleotide => nicotinamide ribonucleoside + Pi  (cytosol)
   Genes: ACP3 or NT5C2 or NT5C1A or NT5C3A or NT5C or NT5E or NT5C3B or NT5C1B or NT5M or NT5C1B-RDH14

22. Nicotinamide-Nucleotide Adenylyltransferase (NMNATr), EC 2.7.4.6
   ATP + H+ + nicotinamide D-ribonucleotide => NAD+ + PPi  (cytosol)
   Genes: NMNAT2 or NMNAT3

23. HMR_4267, EC 2.7.7.1
   ATP + H+ + nicotinamide D-ribonucleotide => NAD+ + PPi  (mitochondria)
   Genes: NMNAT2 or NMNAT3 or NMNAT1

24. HMR_4268, EC 2.7.1.23
   ATP + NAD+ => ADP + H+ + NADP+  (mitochondria)
   Genes: NADK or NADK2
   Evidence: PMID 11594753

25. HMR_4269, EC 2.7.1.23
   ATP + NAD+ => ADP + H+ + NADP+  (cytosol)
   Genes: NADK or NADK2
   Evidence: PMID 11594753

26. HMR_4270, EC 3.1.3.2
   H2O + NADP+ => NAD+ + Pi  (cytosol)
   Genes: ACP3 or ACP5 or ACP4 or ACP1 or PXYLP1 or ACP6 or ACP7

27. HMR_4276, EC 2.7.7.1
   ATP + H+ + nicotinate ribonucleotide <=> deamido-NAD + PPi  (nucleus)
   Genes: NMNAT1

28. HMR_4278, EC 6.3.5.1
   ATP + deamido-NAD + NH3 => AMP + NAD+ + PPi  (nucleus)
   Genes: NADSYN1

29. HMR_4279, EC 2.7.1.23
   ATP + NAD+ => ADP + H+ + NADP+  (nucleus)
   Genes: NADK or NADK2
   Evidence: PMID 11594753

30. HMR_7142, EC 3.2.2.5
   H2O + NAD+ => ADP-ribose + H+ + nicotinamide  (extracellular)
   Genes: CD38 or BST1

31. HMR_7143, EC 3.2.2.5
   H2O + NAD+ => ADP-ribose + H+ + nicotinamide  (cytosol)
   Genes: CD38 or BST1

32. HMR_7623, EC 2.4.2.31
   L-arginine + NAD+ => omega-N-(ADP-D-ribosyl)-L-arginine + H+ + nicotinamide  (cytosol)
   Genes: SIRT6 or ART4 or ART1 or ART3 or ART5

33. HMR_7625, EC 2.4.2.31
   L-arginine + H2O + NAD+ => N(omega)-(ADP-D-ribosyl)-L-arginine + nicotinamide  (cytosol)
   Genes: SIRT6 or ART4 or ART1 or ART3 or ART5

34. HMR_7627, EC 3.2.2.5
   H2O + NADP+ => ADP-ribose-2-phosphate + H+ + nicotinamide  (cytosol)
   Genes: CD38 or BST1

35. HMR_8788, EC 3.2.2.5
   H2O + NADP+ => ADP-ribose-2-phosphate + H+ + nicotinamide  (extracellular)
   Genes: CD38 or BST1

36. HMR_8790, EC 2.7.7.1
   ATP + H+ + nicotinamide D-ribonucleotide => NAD+ + PPi  (nucleus)
   Genes: NMNAT1

37. Nicotinate-Nucleotide Adenylyltransferase, Mitochondrial (NNATm), EC 2.7.7.18
   ATP + H+ + nicotinate ribonucleotide => PPi + deamido-NAD  (mitochondria)
   Genes: NMNAT3
   Evidence: PMID 12574164